One subsystem of Desulfitobacterium_0 (cgj-tang/MAMBO_MCMC_run), a genome-scale metabolic model of an organism or community that the file does not name: 13 reactions and 13 genes.
The model file names no subsystems; reactions are grouped by the subsystem or pathway that their identifiers have in BiGG, VMH, KEGG or MetaCyc, so a group may be only a fragment of its pathway.

1. chorismate:L-glutamine aminotransferase, EC 2.6.1.85
   L-Glutamine + Chorismate ⇌ L-Glutamate + ADC  (cytosol_0)
   Genes: (fig|138119__SBML_DOT)SBML_DOT__peg.3655) or (fig|138119__SBML_DOT)SBML_DOT__peg.3580) or (fig|138119__SBML_DOT)SBML_DOT__peg.3655)

2. 7,8-dihydropteroate:L-glutamate ligase (ADP-forming), EC 6.3.2.12, 6.3.2.17
   ATP + L-Glutamate + Dihydropteroate → ADP + Phosphate + H+ + Dihydrofolate  (cytosol_0)
   Genes: (fig|138119__SBML_DOT)SBML_DOT__peg.3563) and (fig|138119__SBML_DOT)SBML_DOT__peg.3563)

3. Tetrahydrofolate:L-glutamate gamma-ligase (ADP-forming), EC 6.3.2.17
   ATP + L-Glutamate + Tetrahydrofolate → ADP + Phosphate + H+ + THF-L-glutamate  (cytosol_0)
   Genes: (fig|138119__SBML_DOT)SBML_DOT__peg.3563) and (fig|138119__SBML_DOT)SBML_DOT__peg.3563)

4. 4-amino-4-deoxychorismate pyruvate-lyase, EC 4.1.3.38
   ADC → Pyruvate + H+ + ABEE  (cytosol_0)
   Genes: fig|138119__SBML_DOT)SBML_DOT__peg.3653

5. 2 amino 4 hydroxy 6 hydroxymethyl 7 8 dihydropteridine diphosphate 4 aminobenzoate 2 amino 4 hydroxydihydropteridine 6 methenyltransferase, EC 2.5.1.15
   ABEE + 2-Amino-4-hydroxy-6-hydroxymethyl-7-8-dihydropteridinediphosphate → PPi + H+ + Dihydropteroate  (cytosol_0)
   Genes: fig|138119__SBML_DOT)SBML_DOT__peg.238

6. 2 amino 4 hydroxy 6 hydroxymethyl 7 8 dihydropteridine 4 aminobenzoate 2 amino 4 hydroxydihydropteridine 6 methenyltransferase, EC 2.5.1.15
   ABEE + 6-hydroxymethyl dihydropterin ⇌ H2O + Dihydropteroate  (cytosol_0)
   Genes: fig|138119__SBML_DOT)SBML_DOT__peg.238

7. GTP 8 9 hydrolase, EC 3.5.4.16
   H2O + GTP → Formamidopyrimidine nucleoside triphosphate  (cytosol_0)
   Genes: ((fig|138119__SBML_DOT)SBML_DOT__peg.2029) or (fig|138119__SBML_DOT)SBML_DOT__peg.677)) or (fig|138119__SBML_DOT)SBML_DOT__peg.4099)

8. formamidopyrimidine nucleoside triphosphate amidohydrolase, EC 3.5.4.16
   H2O + Formamidopyrimidine nucleoside triphosphate ⇌ Formate + H+ + 2,5-Diaminopyrimidine nucleoside triphosphate  (cytosol_0)
   Genes: ((fig|138119__SBML_DOT)SBML_DOT__peg.677) or (fig|138119__SBML_DOT)SBML_DOT__peg.2029)) or (fig|138119__SBML_DOT)SBML_DOT__peg.4099)

9. 2 5 Diaminopyrimidine nucleoside triphosphate mutase, EC 3.5.4.16
   2,5-Diaminopyrimidine nucleoside triphosphate ⇌ 2,5-Diamino-6-(5'-triphosphoryl-3',4'-trihydroxy-2'-oxopentyl)- amino-4-oxopyrimidine  (cytosol_0)
   Genes: ((fig|138119__SBML_DOT)SBML_DOT__peg.677) or (fig|138119__SBML_DOT)SBML_DOT__peg.2029)) or (fig|138119__SBML_DOT)SBML_DOT__peg.4099)

10. 2 Amino 4 hydroxy 6 erythro 1 2 3 trihydroxypropyl dihydropteridine triphosphate hydrolase, EC 3.5.4.16
   2,5-Diamino-6-(5'-triphosphoryl-3',4'-trihydroxy-2'-oxopentyl)- amino-4-oxopyrimidine → H2O + 7,8-Dihydroneopterin 3'-triphosphate  (cytosol_0)
   Genes: ((fig|138119__SBML_DOT)SBML_DOT__peg.2029) or (fig|138119__SBML_DOT)SBML_DOT__peg.677)) or (fig|138119__SBML_DOT)SBML_DOT__peg.4099)

11. 2 Amino 4 hydroxy 6 erythro 1 2 3 trihydroxypropyl dihydropteridine triphosphate phosphohydrolase alkaline optimum, EC 3.1.3.1
   3 H2O + 7,8-Dihydroneopterin 3'-triphosphate → 3 Phosphate + 3 H+ + Dihydroneopterin  (cytosol_0)
   Genes: (fig|138119__SBML_DOT)SBML_DOT__peg.4912) or (fig|138119__SBML_DOT)SBML_DOT__peg.237)

12. 2 amino 4 hydroxy 6 D erythro 1 2 3 trihydroxypropyl 7 8 dihydropteridine glycolaldehyde lyase, EC 4.1.2.25
   Dihydroneopterin ⇌ Glycolaldehyde + 6-hydroxymethyl dihydropterin  (cytosol_0)
   Genes: fig|138119__SBML_DOT)SBML_DOT__peg.239

13. ATP 2 amino 4 hydroxy 6 hydroxymethyl 7 8 dihydropteridine 6 pyrophosphotransferase, EC 2.7.6.3
   ATP + 6-hydroxymethyl dihydropterin ⇌ AMP + H+ + 2-Amino-4-hydroxy-6-hydroxymethyl-7-8-dihydropteridinediphosphate  (cytosol_0)
   Genes: fig|138119__SBML_DOT)SBML_DOT__peg.240

Genes: fig|138119__SBML_DOT, SBML_DOT__peg.238, SBML_DOT__peg.239, SBML_DOT__peg.2029, SBML_DOT__peg.677, SBML_DOT__peg.4099, SBML_DOT__peg.240, SBML_DOT__peg.4912, SBML_DOT__peg.237, SBML_DOT__peg.3653, SBML_DOT__peg.3655, SBML_DOT__peg.3580, SBML_DOT__peg.3563

Subsystem: Folate biosynthesis